bin4.mdl (vicru93/Community-scale-metabolic-modelling-in-AD): Purine metabolism
Organism: an organism or community that the file does not name
49 reactions and 51 genes.
The model file names no subsystems; reactions are grouped by the subsystem or pathway that their identifiers have in BiGG, VMH, KEGG or MetaCyc, so a group may be only a fragment of its pathway.

- PRPP + HYXN → PPi + H+ + IMP in the cytosol. IMP:diphosphate phospho-D-ribosyltransferase (EC 2.4.2.8), encoded by Acholeplasmataceae_bacterium.CDS.1509 and Acholeplasmataceae_bacterium.CDS.1509_mRNA. Rhea 17976, 17975; KEGG R01132; MetaNetX MNXR100752.
- GTP + L-Aspartate + IMP → Phosphate + GDP + 2 H+ + Adenylosuccinate in the cytosol. IMP:L-aspartate ligase (GDP-forming) (EC 6.3.4.4), encoded by Acholeplasmataceae_bacterium.CDS.249 and Acholeplasmataceae_bacterium.CDS.249_mRNA. Rhea 15756, 15754; KEGG R01135; MetaNetX MNXR95495, MNXR140004.
- Adenylosuccinate ⇌ AMP + Fumarate in the cytosol. N6-(1,2-dicarboxyethyl)AMP AMP-lyase (fumarate-forming) (EC 4.3.2.2), encoded by Acholeplasmataceae_bacterium.CDS.250 or Acholeplasmataceae_bacterium.CDS.250. Rhea 16856; KEGG R01083; MetaNetX MNXR140008, MNXR95493.
- SAICAR ⇌ H+ + Fumarate + AICAR in the cytosol. 1-(5'-Phosphoribosyl)-5-amino-4-(N-succinocarboxamide)-imidazole AMP-lyase (EC 4.3.2.2), encoded by Acholeplasmataceae_bacterium.CDS.250. Rhea 23923; KEGG R04559; MetaNetX MNXR95494, MNXR108966.
- 10-Formyltetrahydrofolate + AICAR ⇌ Tetrahydrofolate + FAICAR in the cytosol. 10-Formyltetrahydrofolate:5'-phosphoribosyl-5-amino-4-imidazolecarboxamide formyltransferase (EC 2.1.2.3), encoded by Acholeplasmataceae_bacterium.CDS.407_mRNA and Acholeplasmataceae_bacterium.CDS.200 and Acholeplasmataceae_bacterium.CDS.407. Rhea 22195; KEGG R04560; MetaNetX MNXR139287.
- 10-Formyltetrahydrofolate + GAR ⇌ H+ + Tetrahydrofolate + N-Formyl-GAR in the cytosol. 10-Formyltetrahydrofolate:5'-phosphoribosylglycinamide formyltransferase (EC 2.1.2.2), encoded by Acholeplasmataceae_bacterium.CDS.199_mRNA and Acholeplasmataceae_bacterium.CDS.199. Rhea 15056; KEGG R04325; MetaNetX MNXR139268.
- H2O + ATP + L-Glutamine + N-Formyl-GAR → ADP + Phosphate + L-Glutamate + H+ + 5'-Phosphoribosylformylglycinamidine in the cytosol. 5'-Phosphoribosylformylglycinamide:L-glutamine amido-ligase (ADP-forming) (EC 6.3.5.3), encoded by Acholeplasmataceae_bacterium.CDS.963 and Acholeplasmataceae_bacterium.CDS.1651. Rhea 17132; KEGG R04463; MetaNetX MNXR108904, MNXR139278.
- ATP + 5'-Phosphoribosylformylglycinamidine → ADP + Phosphate + H+ + AIR in the cytosol. 2-(Formamido)-N1-(5-phosphoribosyl)acetamidine cyclo-ligase (ADP-forming) (EC 6.3.3.1), encoded by Acholeplasmataceae_bacterium.CDS.198 and Acholeplasmataceae_bacterium.CDS.198_mRNA. Rhea 23035, 23033; KEGG R04208; MetaNetX MNXR108734, MNXR139261.
- H2O + IMP ⇌ FAICAR in the cytosol. IMP 1,2-hydrolase (decyclizing) (EC 2.1.2.3, 3.5.4.10), encoded by Acholeplasmataceae_bacterium.CDS.200. Rhea 18448; KEGG R01127; MetaNetX MNXR100783.
- H2O + IMP → Phosphate + Inosine in the cytosol. Inosine 5'-monophosphate phosphohydrolase (EC 3.1.3.99, 3.1.3.5), encoded by (Acholeplasmataceae_bacterium.CDS.362_mRNA and Acholeplasmataceae_bacterium.CDS.362) or (Acholeplasmataceae_bacterium.CDS.595 and Acholeplasmataceae_bacterium.CDS.594 and Acholeplasmataceae_bacterium.CDS.595_mRNA and Acholeplasmataceae_bacterium.CDS.594_mRNA). Rhea 27719, 27721; KEGG R01126; MetaNetX MNXR102030.
- H2O + NAD + IMP ⇌ NADH + H+ + XMP in the cytosol. IMP:NAD+ oxidoreductase (EC 1.1.1.205), encoded by Acholeplasmataceae_bacterium.CDS.1024_mRNA and Acholeplasmataceae_bacterium.CDS.1024 and Acholeplasmataceae_bacterium.CDS.202. Rhea 11711; KEGG R01130; MetaNetX MNXR138530, MNXR100830.
- H2O + ATP + L-Glutamine + XMP → PPi + AMP + L-Glutamate + 3 H+ + GMP in the cytosol. Xanthosine-5'-phosphate:L-glutamine amido-ligase (AMP-forming) (EC 6.3.5.2), encoded by Acholeplasmataceae_bacterium.CDS.1002 or Acholeplasmataceae_bacterium.CDS.1002. Rhea 11681, 11683; KEGG R01231; MetaNetX MNXR138486, MNXR100384.
- H2O + GMP → Phosphate + Guanosine in the cytosol. Guanosine 5'-monophosphate phosphohydrolase (EC 3.1.3.5), encoded by (Acholeplasmataceae_bacterium.CDS.362_mRNA and Acholeplasmataceae_bacterium.CDS.362) or (Acholeplasmataceae_bacterium.CDS.595 and Acholeplasmataceae_bacterium.CDS.594 and Acholeplasmataceae_bacterium.CDS.595_mRNA and Acholeplasmataceae_bacterium.CDS.594_mRNA). Rhea 27717, 27715; KEGG R01227; MetaNetX MNXR100381.
- ATP + H+ + GMP ⇌ ADP + GDP in the cytosol. ATP:GMP phosphotransferase (EC 2.7.4.8), encoded by Acholeplasmataceae_bacterium.CDS.1502_mRNA and Acholeplasmataceae_bacterium.CDS.1502. Rhea 20783; KEGG R00332; MetaNetX MNXR100144.
- H2O + XMP → Phosphate + Xanthosine in the cytosol. Xanthosine 5'-phosphate phosphohydrolase (EC 3.1.3.5), encoded by (Acholeplasmataceae_bacterium.CDS.362_mRNA and Acholeplasmataceae_bacterium.CDS.362) or (Acholeplasmataceae_bacterium.CDS.595 and Acholeplasmataceae_bacterium.CDS.594 and Acholeplasmataceae_bacterium.CDS.595_mRNA and Acholeplasmataceae_bacterium.CDS.594_mRNA). Rhea 28533, 28531; KEGG R02719; MetaNetX MNXR102029, MNXR138658.
- H2O + XTP → PPi + 2 H+ + XMP in the cytosol. XTP pyrophosphohydrolase (EC 3.6.1.-, 3.6.1.66, 3.6.1.19), encoded by Acholeplasmataceae_bacterium.CDS.946. Rhea 28613, 28611; KEGG R02720; MetaNetX MNXR102051, MNXR138659.
- H2O + Guanosine 3',5'-bis(diphosphate) → PPi + GDP in the cytosol. guanosine-3',5'-bis(diphosphate) 3'-diphosphohydrolase (EC 3.1.7.2), encoded by Acholeplasmataceae_bacterium.CDS.1497. Rhea 14256, 14254; KEGG R00336; MetaNetX MNXR103109.
- ATP + AMP + H+ ⇌ 2 ADP in the cytosol. ATP:AMP phosphotransferase (EC 2.7.4.3), encoded by Acholeplasmataceae_bacterium.CDS.129 and Acholeplasmataceae_bacterium.CDS.129_mRNA. Rhea 12976; KEGG R00127; MetaNetX MNXR95450.
- GTP + trdrd → H2O + dGTP + trdox in the cytosol. 2'-Deoxyguanosine 5'-triphosphate:oxydized-thioredoxin 2'-oxidoreductase (EC 1.17.4.2), encoded by Acholeplasmataceae_bacterium.CDS.345 and Acholeplasmataceae_bacterium.CDS.345_mRNA. KEGG R02020; MetaNetX MNXR104073.
- Pyruvate + dGTP ⇌ Phosphoenolpyruvate + H+ + dGDP in the cytosol. dGTP:pyruvate 2-O-phosphotransferase (EC 2.7.1.40), encoded by Acholeplasmataceae_bacterium.CDS.560. Rhea 30794; KEGG R01858; MetaNetX MNXR95613.
- Pyruvate + dATP ⇌ Phosphoenolpyruvate + H+ + dADP in the cytosol. dATP:pyruvate 2-O-phosphotransferase (EC 2.7.1.40), encoded by Acholeplasmataceae_bacterium.CDS.560. Rhea 30730; KEGG R01138; MetaNetX MNXR97145.
- ATP + H+ + dAMP ⇌ ADP + dADP in the cytosol. ATP:dAMP phosphotransferase (EC 2.7.4.3, 2.7.4.11), encoded by Acholeplasmataceae_bacterium.CDS.129 and Acholeplasmataceae_bacterium.CDS.129_mRNA. Rhea 23103; KEGG R01547; MetaNetX MNXR96117.
- ATP + dADP ⇌ ADP + dATP in the cytosol. ATP:dADP phosphotransferase (EC 2.7.4.6), encoded by Acholeplasmataceae_bacterium.CDS.1696 and Acholeplasmataceae_bacterium.CDS.1696_mRNA. Rhea 27675, 27677; KEGG R01137; MetaNetX MNXR101940.
- ATP + H+ + dGMP ⇌ ADP + dGDP in the cytosol. ATP:(d)GMP phosphotransferase (EC 2.7.4.12, 2.7.4.8), encoded by Acholeplasmataceae_bacterium.CDS.1502_mRNA and Acholeplasmataceae_bacterium.CDS.1502. Rhea 12700, 12698; KEGG R02090; MetaNetX MNXR97320.
- ATP + dGDP ⇌ ADP + dGTP in the cytosol. ATP:dGDP phosphotransferase (EC 2.7.4.6), encoded by Acholeplasmataceae_bacterium.CDS.1696 and Acholeplasmataceae_bacterium.CDS.1696_mRNA. Rhea 27691, 27693; KEGG R01857; MetaNetX MNXR96118.
- H2O + dGTP → PPi + 2 H+ + dGMP in the cytosol. 2'-Deoxyguanosine 5'-triphosphate diphosphohydrolase (EC 3.6.1.-, 3.6.1.19), encoded by Acholeplasmataceae_bacterium.CDS.1052_mRNA and Acholeplasmataceae_bacterium.CDS.1052. Rhea 28365; KEGG R01855; MetaNetX MNXR102049.
- H2O + dGMP → Phosphate + Deoxyguanosine in the cytosol. 2'-Deoxyguanosine 5'-monophosphate phosphohydrolase (EC 3.1.3.5), encoded by (Acholeplasmataceae_bacterium.CDS.362_mRNA and Acholeplasmataceae_bacterium.CDS.362) or (Acholeplasmataceae_bacterium.CDS.595 and Acholeplasmataceae_bacterium.CDS.594 and Acholeplasmataceae_bacterium.CDS.595_mRNA and Acholeplasmataceae_bacterium.CDS.594_mRNA). Rhea 29382; KEGG R01968; MetaNetX MNXR102038.
- H2O + L-Glutamine + PRPP → PPi + L-Glutamate + H+ + 5-Phosphoribosylamine in the cytosol. 5-phosphoribosylamine:diphosphate phospho-alpha-D-ribosyltransferase (glutamate-amidating) (EC 2.4.2.14), encoded by Acholeplasmataceae_bacterium.CDS.197_mRNA and Acholeplasmataceae_bacterium.CDS.197. Rhea 14908; KEGG R01072; MetaNetX MNXR100287.
- ATP + Glycine + 5-Phosphoribosylamine → ADP + Phosphate + H+ + GAR in the cytosol. 5-Phospho-D-ribosylamine:glycine ligase (ADP-forming) (EC 6.3.4.13), encoded by Acholeplasmataceae_bacterium.CDS.201_mRNA and Acholeplasmataceae_bacterium.CDS.201. Rhea 17456; KEGG R04144; MetaNetX MNXR103139.
- ATP + GDP ⇌ ADP + GTP in the cytosol. ATP:GDP phosphotransferase (EC 2.7.4.6), encoded by Acholeplasmataceae_bacterium.CDS.1696 and Acholeplasmataceae_bacterium.CDS.1696_mRNA. Rhea 27687, 27689; KEGG R00330; MetaNetX MNXR96119.
- H2O + AMP → Phosphate + Adenosine in the cytosol. Adenosine 5'-monophosphate phosphohydrolase (EC 3.1.3.5), encoded by Acholeplasmataceae_bacterium.CDS.362_mRNA and Acholeplasmataceae_bacterium.CDS.362. Rhea 29378, 29376; KEGG R00183; MetaNetX MNXR102037.
- ATP + Adenosine → ADP + AMP + H+ in the cytosol. ATP:adenosine 5'-phosphotransferase (EC 2.7.1.74, 2.7.1.20), no gene assigned. Rhea 20825, 20827; KEGG R00185; MetaNetX MNXR95456.
- PRPP + Guanine → PPi + H+ + GMP in the cytosol. GMP:diphosphate 5-phospho-alpha-D-ribosyltransferase (EC 2.4.2.22, 2.4.2.7, 2.4.2.8), encoded by Acholeplasmataceae_bacterium.CDS.1509 and Acholeplasmataceae_bacterium.CDS.1509_mRNA. Rhea 25427; KEGG R01229; MetaNetX MNXR100409.
- 5-phosphoribosyl-5-carboxyaminoimidazole ⇌ 5'-Phosphoribosyl-4-carboxy-5-aminoimidazole in the cytosol. 5-carboxyamino-1-(5-phospho-D-ribosyl)imidazole carboxymutase (EC 5.4.99.18), encoded by Acholeplasmataceae_bacterium.CDS.196_mRNA and Acholeplasmataceae_bacterium.CDS.196. Rhea 13196, 13194; KEGG R07405; MetaNetX MNXR95645.
- ATP + L-Aspartate + 5'-Phosphoribosyl-4-carboxy-5-aminoimidazole → ADP + Phosphate + H+ + SAICAR in the cytosol. 1-(5-Phosphoribosyl)-5-amino-4-carboxyimidazole:L-aspartate ligase (ADP-forming) (EC 6.3.2.6), encoded by Acholeplasmataceae_bacterium.CDS.1372 and Acholeplasmataceae_bacterium.CDS.1372_mRNA and Acholeplasmataceae_bacterium.CDS.76 and Acholeplasmataceae_bacterium.CDS.76_mRNA. Rhea 22631, 22629; KEGG R04591; MetaNetX MNXR108987, MNXR103158.
- ATP + IDP ⇌ ADP + ITP in the cytosol. ATP:IDP phosphotransferase (EC 2.7.4.6), encoded by Acholeplasmataceae_bacterium.CDS.1696 and Acholeplasmataceae_bacterium.CDS.1696_mRNA. Rhea 30350; KEGG R00722; MetaNetX MNXR101941.
- H2O + ITP → PPi + 2 H+ + IMP in the cytosol. Inosine 5'-triphosphate pyrophosphohydrolase (EC 3.6.1.-, 3.6.1.8, 3.6.1.19), encoded by Acholeplasmataceae_bacterium.CDS.946. Rhea 29402, 29400; KEGG R00720; MetaNetX MNXR102056.
- Pyruvate + GTP → GDP + Phosphoenolpyruvate + H+ in the cytosol. GTP:pyruvate 2-O-phosphotransferase (EC 2.7.1.40), encoded by Acholeplasmataceae_bacterium.CDS.560. Rhea 30298; KEGG R00430; MetaNetX MNXR100460.
- ATP + GTP → AMP + 2 H+ + Guanosine 5'-triphosphate,3'-diphosphate in the cytosol. ATP:GTP 3'-diphosphotransferase (EC 2.7.6.5), encoded by Acholeplasmataceae_bacterium.CDS.1497. Rhea 22089, 22091; KEGG R00429; MetaNetX MNXR100457.
- H2O + dAMP → Phosphate + Deoxyadenosine in the cytosol. 2'-Deoxyadenosine 5'-monophosphate phosphohydrolase (EC 3.1.3.5), encoded by (Acholeplasmataceae_bacterium.CDS.362_mRNA and Acholeplasmataceae_bacterium.CDS.362) or (Acholeplasmataceae_bacterium.CDS.595 and Acholeplasmataceae_bacterium.CDS.594 and Acholeplasmataceae_bacterium.CDS.595_mRNA and Acholeplasmataceae_bacterium.CDS.594_mRNA). Rhea 29374; KEGG R02088; MetaNetX MNXR102036.
- H2O + GTP → PPi + 2 H+ + GMP in the cytosol. GTP diphosphohydrolase (diphosphate-forming) (EC 3.6.1.8, 3.6.1.19), encoded by Acholeplasmataceae_bacterium.CDS.1052_mRNA and Acholeplasmataceae_bacterium.CDS.1052. Rhea 29394; KEGG R00426; MetaNetX MNXR102052.
- H2O + ATP → PPi + AMP + 2 H+ in the cytosol. ATP diphosphohydrolase (diphosphate-forming) (EC 3.6.1.8), encoded by Acholeplasmataceae_bacterium.CDS.1052_mRNA and Acholeplasmataceae_bacterium.CDS.1052. Rhea 14246, 14248; KEGG R00087; MetaNetX MNXR102054.
- H2O + H+ + Guanine → NH3 + XAN in the cytosol. Guanine aminohydrolase (EC 3.5.4.3), encoded by Acholeplasmataceae_bacterium.CDS.1600 and Acholeplasmataceae_bacterium.CDS.1600_mRNA. Rhea 14666, 14668; KEGG R01676; MetaNetX MNXR100464.
- PRPP + XAN → PPi + H+ + XMP in the cytosol. XMP:pyrophosphate phosphoribosyltransferase (EC 2.4.2.22, 2.4.2.8), encoded by Acholeplasmataceae_bacterium.CDS.39 and Acholeplasmataceae_bacterium.CDS.39_mRNA. Rhea 10803, 10802; KEGG R02142; MetaNetX MNXR105243, MNXR138922.
- ATP + dIDP ⇌ ADP + dITP in the cytosol. ATP:dIDP phosphotransferase (EC 2.7.4.6), encoded by Acholeplasmataceae_bacterium.CDS.1696 and Acholeplasmataceae_bacterium.CDS.1696_mRNA. Rhea 30942; KEGG R03530; MetaNetX MNXR101934.
- H2O + dITP → PPi + 2 H+ + dIMP in the cytosol. 2'-Deoxyinosine-5'-triphosphate pyrophosphohydrolase (EC 3.6.1.-, 3.6.1.19), encoded by Acholeplasmataceae_bacterium.CDS.946. Rhea 28345, 28343; KEGG R03531; MetaNetX MNXR102050.
- ATP + trdrd → H2O + dATP + trdox in the cytosol. 2'-Deoxyadenosine 5'-triphosphate:oxydized-thioredoxin 2'-oxidoreductase (EC 1.17.4.2), encoded by Acholeplasmataceae_bacterium.CDS.345 and Acholeplasmataceae_bacterium.CDS.345_mRNA. KEGG R02014; MetaNetX MNXR104070.
- 5-Hydroxy-2-oxo-4-ureido-2,5-dihydro-1H-imidazole-5-carboxylate → CO2 + (R)-Allantoin in the cytosol. rxn04457, no gene assigned. KEGG R06605; MetaNetX MNXR110387.
- ATP + H2O → ADP + Phosphate + H+ in the cytosol. ATP hydrolysis (EC 3.6.3.18, 3.6.3.37, 3.6.3.9, 3.6.3.5, 3.6.3.8, 3.6.3.14, 3.6.1.15, 3.6.1.8, 3.6.3.19, 3.6.3.41, 3.6.3.4, 3.6.3.34, 3.6.4.9, 3.6.3.52, 3.6.4.1, 3.6.3.53, 3.6.3.17, 3.6.1.5, 3.6.3.44, 3.6.3.16, 3.6.4.8, 3.6.4.2, 3.6.3.28, 3.6.3.6, 3.6.4.3, 3.6.3.40, 3.6.3.30, 3.6.4.12, 3.6.4.5, 3.6.3.36, 3.6.4.13, 3.6.3.22, 3.6.3.23, 3.6.3.48, 3.6.3.20, 3.6.3.12, 3.6.4.10, 3.6.3.10, 3.6.3.38, 3.6.3.32, 3.6.4.4, 3.6.4.6, 3.6.3.27, 3.6.3.54, 3.6.3.55, 3.6.4.11, 3.6.3.29, 3.6.3.46, 3.6.3.24, 3.6.3.7, 3.6.3.26, 3.6.3.15, 3.6.3.11, 3.6.3.2, 3.6.3.33, 3.6.3.49, 3.6.3.25, 3.6.3.47, 3.6.3.42, 3.6.3.3, 3.6.4.7, 3.6.3.35, 3.6.3.39, 3.6.1.3, 3.6.3.1, 3.6.3.43, 3.6.3.21, 3.6.3.31, 3.6.3.50, 3.6.3.51), no gene assigned. Rhea 14676, 20624; KEGG R10531, R00086; MetaNetX MNXR101689, MNXR101362.